Transport Outer Membrane Porin in an organism or community that the file does not name
Subsystem of iECSF_1327 (pascalaldo/bigg_models_data), a genome-scale metabolic model of an organism or community that the file does not name. It holds 18 reactions and 4 genes.

reaction | equation | compartment | EC | gene rule | PMID
deoxyribose transport via diffusion extracellular to periplasm | 2-Deoxy-D-ribose [extracellular space] ⇌ 2-Deoxy-D-ribose [periplasm] | several | - | ECSF_0244 or ECSF_1329 or ECSF_2097 | -
3 Phospho D glycerate transport via diffusion extracellular to periplasm | 3-Phospho-D-glycerate [extracellular space] ⇌ 3-Phospho-D-glycerate [periplasm] | several | - | ECSF_0244 or ECSF_1329 or ECSF_2097 | -
Salmochelin SX via diffusion extracellular to periplasm | Salmochelin-SX [extracellular space] ⇌ Salmochelin-SX [periplasm] | several | - | ECSF_0244 or ECSF_1329 or ECSF_2097 | -
citrate transport via diffusion extracellular to periplasm | Isocitrate [extracellular space] ⇌ Isocitrate [periplasm] | several | - | ECSF_0244 or ECSF_1329 or ECSF_2097 | -
L cystine transport via diffusion extracellular to periplasm | L-Cystine [extracellular space] ⇌ L-Cystine [periplasm] | several | - | ECSF_0244 or ECSF_1329 or ECSF_2097 | -
Oxaloacetate transport via diffusion extracellular to periplasm | Oxaloacetate [extracellular space] ⇌ Oxaloacetate [periplasm] | several | 5.3.2.2 | ECSF_1329 or ECSF_0244 or ECSF_2097 | -
Tetrathionate transport via diffusion extracellular to periplasm | Tetrathionate [extracellular space] ⇌ Tetrathionate [periplasm] | several | - | ECSF_0244 or ECSF_1329 or ECSF_2097 | -
D Tagatose transport via diffusion extracellular to periplasm | D-Tagatose [extracellular space] ⇌ D-Tagatose [periplasm] | several | - | ECSF_0244 or ECSF_1329 or ECSF_2097 | -
cisaconitat transport via diffusion extracellular to periplasm | cis-Aconitate [extracellular space] ⇌ cis-Aconitate [periplasm] | several | - | ECSF_0244 or ECSF_1329 or ECSF_2097 | -
Aminoimidazole riboside transport via diffusion extracellular to periplasm | Aminoimidazole-riboside [extracellular space] ⇌ Aminoimidazole-riboside [periplasm] | several | - | ECSF_0244 or ECSF_1329 or ECSF_2097 | -
AEP transport via diffusion extracellular to periplasm | 2-Aminoethylphosphonate [extracellular space] ⇌ 2-Aminoethylphosphonate [periplasm] | several | - | ECSF_0244 or ECSF_1329 or ECSF_2097 | -
D Glycerate 2 phosphate transport via diffusion extracellular to periplasm | D-Glycerate-2-phosphate [extracellular space] ⇌ D-Glycerate-2-phosphate [periplasm] | several | - | ECSF_0244 or ECSF_1329 or ECSF_2097 | -
Formamide transport via diffusion extracellular to periplasm | Formamide [extracellular space] ⇌ Formamide [periplasm] | several | - | ECSF_0244 or ECSF_1329 or ECSF_2097 | -
cellobiose transport transport via diffusion extracellular to periplasm | cellobiose [extracellular space] ⇌ Cellobiose [periplasm] | several | - | ECSF_0244 or ECSF_0850 or ECSF_1329 or ECSF_2097 | -
raffinose transport transport via diffusion extracellular to periplasm | Raffinose [extracellular space] ⇌ Raffinose [periplasm] | several | - | ECSF_0244 or ECSF_0850 or ECSF_1329 or ECSF_2097 | -
3 hydroxyphenylacetic acid transport via diffusion extracellular to periplasm | 3 Hydroxyphenylacetic acid [extracellular space] ⇌ 3 Hydroxyphenylacetic acid [periplasm] | several | - | ECSF_0244 or ECSF_0850 or ECSF_1329 or ECSF_2097 | -
D Galactosamine transport transport via diffusion extracellular to periplasm | D Galactosamine [extracellular space] ⇌ D Galactosamine [periplasm] | several | - | ECSF_0244 or ECSF_0850 or ECSF_1329 or ECSF_2097 | -
Salicin transport transport via diffusion extracellular to periplasm | Salicin [extracellular space] ⇌ Salicin [periplasm] | several | - | ECSF_0244 or ECSF_0850 or ECSF_1329 or ECSF_2097 | -

Genes: ECSF_0244, ECSF_1329, ECSF_2097, ECSF_0850